Fructose and mannose metabolism in Helicobacter pylori Hp H 18
Subsystem of AGORA2 Helicobacter pylori Hp H 18, a genome-scale metabolic model of Helicobacter pylori Hp H 18, version 2.01. It holds 9 reactions and 14 genes.
Reactions are grouped by the subsystem they have in other AGORA2 strains.

1. Mannose-1-Phosphate Guanylyltransferase (GDP), EC 2.7.7.22
   GDP + proton + D-Mannose 1-phosphate → GDP-alpha-D-mannose(2-) + hydrogenphosphate  (cytoplasm)
   Genes: AYS30_RS00755 or AYS30_RS00755

2. GDP-D-Mannose Dehydratase, EC 4.2.1.47
   GDP-alpha-D-mannose(2-) → GDP-4-dehydro-6-deoxy-alpha-D-mannose(2-) + Water  (cytoplasm)
   Genes: WP_000659861.1 or AYS30_RS00760

3. GDP-L-Fucose Synthase, EC 1.1.1.271
   GDP-4-dehydro-6-deoxy-alpha-D-mannose(2-) + proton + Nicotinamide adenine dinucleotide phosphate - reduced → GDP-L-fucose(2-) + Nicotinamide adenine dinucleotide phosphate  (cytoplasm)
   Genes: AYS30_RS00765

4. Phosphomannomutase, EC 5.4.2.8
   D-Mannose 1-phosphate ⇌ D-Mannose 6-phosphate  (cytoplasm)
   Genes: AYS30_RS07265

5. Mannose-6-Phosphate Isomerase, EC 5.3.1.8
   D-Mannose 6-phosphate ⇌ D-Fructose 6-phosphate  (cytoplasm)
   Genes: AYS30_RS00755

6. salicylaldehyde:NAD+ oxidoreductase
   Water + Nicotinamide adenine dinucleotide + Salicylaldehyde ⇌ 2 proton + Nicotinamide adenine dinucleotide - reduced + Salicylic acid, o-Hydroxybenzoic acid  (cytoplasm)
   Genes: WP_000860902.1 or AYS30_RS06815 or WP_001892470.1 or AYS30_RS06520

7. xylose isomerase, EC 5.3.1.5
   D-glucose ⇌ D-Fructose  (cytoplasm)
   Genes: AYS30_RS06410 or WP_000957623.1

8. Ketohexokinase, EC 2.7.1.3
   ATP + D-Fructose → ADP + D-Fructose 1-phosphate + proton  (cytoplasm)
   Genes: WP_025445724.1 or WP_025445710.1

9. D-Fructose 1-Phosphate D-Glyceraldehyde-3-Phosphate-Lyase, EC 4.1.2.13
   D-Fructose 1-phosphate ⇌ Dihydroxyacetone phosphate + D-Glyceraldehyde  (cytoplasm)
   Genes: AYS30_RS01410

Genes: AYS30_RS01410, AYS30_RS00765, WP_000659861.1, AYS30_RS00760, WP_025445724.1, WP_025445710.1, AYS30_RS00755, AYS30_RS07265, WP_000860902.1, AYS30_RS06815, WP_001892470.1, AYS30_RS06520, AYS30_RS06410, WP_000957623.1